One subsystem of SRR9220337.asm1 (Gibbons-Lab/2021_microbiome_course_data), a genome-scale metabolic model of an organism or community that the file does not name: 13 reactions and 17 genes.
The model file names no subsystems; reactions are grouped by the subsystem or pathway that their identifiers have in BiGG, VMH, KEGG or MetaCyc, so a group may be only a fragment of its pathway.

reaction | equation | compartment | EC | gene rule | PMID
L-arginine transport via ABC system | L-Arginine [extracellular space] + ATP [cytosol] + H2O [cytosol] → ADP [cytosol] + L-Arginine [cytosol] + H+ [cytosol] + Phosphate [cytosol] | several | 3.6.3.21 | k141_16_12 or k141_635_1 or k141_635_2 or k141_644_26 or (k141_644_26 and k141_644_27) or (k141_635_2 and k141_644_26 and k141_644_28) | -
L-asparagine transport via ABC system | L-Asparagine [extracellular space] + ATP [cytosol] + H2O [cytosol] → ADP [cytosol] + L-Asparagine [cytosol] + H+ [cytosol] + Phosphate [cytosol] | several | - | k141_16_12 or k141_635_1 or k141_635_2 or k141_644_26 | -
Glycine transport via ABC system | ATP [cytosol] + Glycine [extracellular space] + H2O [cytosol] → ADP [cytosol] + Glycine [cytosol] + H+ [cytosol] + Phosphate [cytosol] | several | - | k141_16_12 or k141_635_1 or k141_635_2 or k141_644_26 | -
L-lysine transport via ABC system | ATP [cytosol] + H2O [cytosol] + L-Lysine [extracellular space] → ADP [cytosol] + H+ [cytosol] + L-Lysine [cytosol] + Phosphate [cytosol] | several | 3.6.3.21 | k141_16_12 or k141_635_1 or k141_635_2 or k141_644_26 | -
NAabc | ATP [cytosol] + H2O [cytosol] + Sodium [extracellular space] → ADP [cytosol] + H+ [cytosol] + Sodium [cytosol] + Phosphate [cytosol] | several | - | k141_644_9 | -
NO3abc | ATP [cytosol] + H2O [cytosol] + Nitrate [extracellular space] → ADP [cytosol] + H+ [cytosol] + Nitrate [cytosol] + Phosphate [cytosol] | several | - | k141_16_12 or k141_678_43 | -
PHEabc | ATP [cytosol] + H2O [cytosol] + L-Phenylalanine [extracellular space] → ADP [cytosol] + H+ [cytosol] + L-Phenylalanine [cytosol] + Phosphate [cytosol] | several | - | k141_16_12 or k141_635_1 or k141_635_2 or k141_644_26 | -
PPATabc | ATP [cytosol] + H2O [cytosol] + Phosphonate [extracellular space] → ADP [cytosol] + H+ [cytosol] + Phosphate [cytosol] + Phosphonate [cytosol] | several | - | k141_417_46 or k141_417_47 | -
Raffinose transport via ABC system (import) | ATP [cytosol] + H2O [cytosol] + Raffinose [extracellular space] → ADP [cytosol] + H+ [cytosol] + Phosphate [cytosol] + Raffinose [cytosol] | several | - | k141_248_22 and k141_248_23 and k141_248_24 | -
L-serine transport via ABC system | ATP [cytosol] + H2O [cytosol] + L-Serine [extracellular space] → ADP [cytosol] + H+ [cytosol] + Phosphate [cytosol] + L-Serine [cytosol] | several | - | k141_16_12 or k141_635_1 or k141_635_2 or k141_644_26 | -
L-threonine transport via ABC system | ATP [cytosol] + H2O [cytosol] + L-Threonine [extracellular space] → ADP [cytosol] + H+ [cytosol] + Phosphate [cytosol] + L-Threonine [cytosol] | several | - | k141_16_12 or k141_635_1 or k141_635_2 or k141_644_26 or (k141_744_26 and k141_744_27 and k141_744_28 and k141_744_29) | -
TRPabc | ATP [cytosol] + H2O [cytosol] + L-Tryptophan [extracellular space] → ADP [cytosol] + H+ [cytosol] + Phosphate [cytosol] + L-Tryptophan [cytosol] | several | - | k141_16_12 or k141_635_1 or k141_635_2 or k141_644_26 | -
TYRabc | ATP [cytosol] + H2O [cytosol] + L-Tyrosine [extracellular space] → ADP [cytosol] + H+ [cytosol] + Phosphate [cytosol] + L-Tyrosine [cytosol] | several | - | k141_16_12 or k141_635_1 or k141_635_2 or k141_644_26 | -

Genes: k141_16_12, k141_635_1, k141_635_2, k141_644_26, k141_644_27, k141_644_28, k141_644_9, k141_678_43, k141_417_46, k141_417_47, k141_248_22, k141_248_23, k141_248_24, k141_744_26, k141_744_27, k141_744_28, k141_744_29

Subsystem: ATP-driven transport